Oxidative phosphorylation in Saccharomyces cerevisiae S288C
Subsystem of ec3HP (hongzhonglu/Unified_Yeast_GEMs_Database), a genome-scale metabolic model of Saccharomyces cerevisiae S288C. It holds 17 reactions and 66 genes.
The model file names no subsystems; reactions are grouped by the subsystem or pathway that their identifiers have in BiGG, VMH, KEGG or MetaCyc, so a group may be only a fragment of its pathway.

1. ATP synthase (arm) (arm_r_0226)
   ADP [mitochondrion] + 3 H+ [cytoplasm] + phosphate [mitochondrion] -> pmet_r_0226 [mitochondrion]
   Genes: (ATP8 and ATP6 and OLI1 and ATP1 and ATP3 and ATP16 and ATP5 and TIM11 and ATP17 and ATP2 and ATP7 and ATP14 and ATP18 and ATP4 and ATP15) or (ATP8 and ATP6 and OLI1 and ATP1 and ATP3 and ATP16 and ATP5 and ATP17 and ATP2 and ATP7 and ATP14 and ATP18 and ATP4 and ATP15 and ATP20)

2. ATPase, cytosolic (arm) (arm_r_0227)
   ATP + H2O -> pmet_r_0227  (cytoplasm)
   Genes: (PMP1 and PMP2 and PMA1) or (PMP1 and PMP2 and PMA2) or YND1

3. ferrocytochrome-c:oxygen oxidoreductase (arm) (arm_r_0438)
   ferrocytochrome c + 1.266 H+ + 0.25 oxygen -> pmet_r_0438  (mitochondrion)
   Genes: (COX1 and COX2 and COX3 and COX9 and CYC7 and COX4 and COX13 and COX6 and COX5B and COX12 and COX8 and COX7) or (COX1 and COX2 and COX3 and COX9 and COX4 and COX13 and COX6 and COX5B and CYC1 and COX12 and COX8 and COX7) or (COX1 and COX2 and COX3 and COX9 and COX23 and COX20 and COX18 and COX16 and COX11 and COX19)

4. Heme O synthase (No1) (r_0531No1)
   farnesyl diphosphate [mitochondrion] + ferroheme b [mitochondrion] + H2O [mitochondrion] + 8.41751e-05 prot_P21592 [cytoplasm] -> diphosphate [mitochondrion] + heme o [mitochondrion]
   Genes: COX10

5. inorganic diphosphatase (No1) (r_0568No1)
   diphosphate + H2O + 1.06838e-06 prot_P00817 -> H+ + 2 phosphate  (cytoplasm)
   Genes: IPP1

6. inorganic diphosphatase (No1) (r_0569No1)
   diphosphate [mitochondrion] + H2O [mitochondrion] + 1.06838e-06 prot_P28239 [cytoplasm] -> H+ [mitochondrion] + 2 phosphate [mitochondrion]
   Genes: PPA2

7. succinate dehydrogenase (ubiquinone-6) (arm) (arm_r_1021)
   succinate + ubiquinone-6 -> pmet_r_1021  (mitochondrion)
   Genes: (SDH4 and SDH9 and SDH3 and SDH2) or (SDH4 and SDH3 and SDH1 and SDH2) or (SHH4 and SDH9 and SDH3 and SDH2)

8. V-ATPase, Golgi (No1) (r_1085No1)
   ATP [cytoplasm] + H+ [cytoplasm] + H2O [cytoplasm] + 7.12251e-07 prot_P16140 [cytoplasm] + 7.12251e-07 prot_P17255 [cytoplasm] + 7.12251e-07 prot_P25515 [cytoplasm] + 7.12251e-07 prot_P32610 [cytoplasm] + 7.12251e-07 prot_P39111 [cytoplasm] + 7.12251e-07 prot_P23968 [cytoplasm] + 7.12251e-07 prot_P48836 [cytoplasm] + 7.12251e-07 prot_P31412 [cytoplasm] + 7.12251e-07 prot_P32366 [cytoplasm] + 7.12251e-07 prot_P37296 [cytoplasm] + 7.12251e-07 prot_P22203 [cytoplasm] + 7.12251e-07 prot_P32842 [cytoplasm] + 7.12251e-07 prot_P41807 [cytoplasm] -> ADP [cytoplasm] + 2 H+ [Golgi] + phosphate [cytoplasm]
   Genes: VMA2 and VMA1 and VMA3 and VMA8 and VMA7 and VMA16 and VMA10 and VMA5 and VMA6 and STV1 and VMA4 and VMA11 and VMA13

9. V-ATPase, vacuole (No1) (r_1086No1)
   ATP [cytoplasm] + H+ [cytoplasm] + H2O [cytoplasm] + 7.12251e-07 prot_P16140 [cytoplasm] + 7.12251e-07 prot_P17255 [cytoplasm] + 7.12251e-07 prot_P25515 [cytoplasm] + 7.12251e-07 prot_P32610 [cytoplasm] + 7.12251e-07 prot_P39111 [cytoplasm] + 7.12251e-07 prot_P23968 [cytoplasm] + 7.12251e-07 prot_P48836 [cytoplasm] + 7.12251e-07 prot_P31412 [cytoplasm] + 7.12251e-07 prot_P32366 [cytoplasm] + 7.12251e-07 prot_P22203 [cytoplasm] + 7.12251e-07 prot_P32842 [cytoplasm] + 7.12251e-07 prot_P41807 [cytoplasm] + 7.12251e-07 prot_P32563 [cytoplasm] -> ADP [cytoplasm] + 2 H+ [vacuole] + phosphate [cytoplasm]
   Genes: VMA2 and VMA1 and VMA3 and VMA8 and VMA7 and VMA16 and VMA10 and VMA5 and VMA6 and VPH1 and VMA4 and VMA11 and VMA13

10. succinate dehydrogenase (ubiquinone-6) (reversible) (arm) (arm_r_1021_REV)
   fumarate + ubiquinol-6 -> pmet_r_1021_REV  (mitochondrion)
   Genes: (SDH4 and SDH9 and SDH3 and SDH2) or (SDH4 and SDH3 and SDH1 and SDH2) or (SHH4 and SDH9 and SDH3 and SDH2)

11. acetyl-CoA ACP transacylase (r_0099)
   acetyl-CoA + ACP1 -> acetyl-ACP + CoA  (mitochondrion)
   Genes: ACP1

12. acetyl-CoA ACP transacylase (reversible) (r_0099_REV)
   acetyl-ACP + CoA -> acetyl-CoA + ACP1  (mitochondrion)
   Genes: ACP1

13. malonyl-CoA-ACP transacylase (No1) (r_0721No1)
   malonyl-CoA [mitochondrion] + ACP1 [mitochondrion] + 2.77778e-06 prot_P32463 [cytoplasm] + 2.77778e-06 prot_Q12283 [cytoplasm] -> carboxyacetyl-ACP [mitochondrion] + CoA [mitochondrion]
   Genes: ACP1 and MCT1

14. B-ketoacyl-ACP synthase (acetoacetyl-ACP) (No1) (r_2142No1)
   acetyl-ACP [mitochondrion] + carboxyacetyl-ACP [mitochondrion] + H+ [mitochondrion] + 5.04134e-07 prot_P32463 [cytoplasm] + 5.04134e-07 prot_P39525 [cytoplasm] -> CO2 [mitochondrion] + ACP1 [mitochondrion] + acetoacetyl-ACP [mitochondrion]
   Genes: CEM1 and ACP1

15. B-ketoacyl-ACP synthase (3-oxo-hexanoyl-ACP) (No1) (r_2143No1)
   carboxyacetyl-ACP [mitochondrion] + H+ [mitochondrion] + butanoyl-ACP [mitochondrion] + 5.04134e-07 prot_P32463 [cytoplasm] + 5.04134e-07 prot_P39525 [cytoplasm] -> CO2 [mitochondrion] + ACP1 [mitochondrion] + 3-oxo-hexanoyl-ACP [mitochondrion]
   Genes: CEM1 and ACP1

16. B-ketoacyl-ACP synthase (3-oxo-octanoyl-ACP) (No1) (r_2144No1)
   carboxyacetyl-ACP [mitochondrion] + H+ [mitochondrion] + hexanoyl-ACP [mitochondrion] + 5.04134e-07 prot_P32463 [cytoplasm] + 5.04134e-07 prot_P39525 [cytoplasm] -> CO2 [mitochondrion] + ACP1 [mitochondrion] + 3-oxo-octanoyl-ACP [mitochondrion]
   Genes: CEM1 and ACP1

17. malonyl-CoA-ACP transacylase (reversible) (No1) (r_0721_REVNo1)
   carboxyacetyl-ACP [mitochondrion] + CoA [mitochondrion] + 0.000231481 prot_P32463 [cytoplasm] + 0.000231481 prot_Q12283 [cytoplasm] -> malonyl-CoA [mitochondrion] + ACP1 [mitochondrion]
   Genes: ACP1 and MCT1